One subsystem of AGORA2 Escherichia coli O103H2 str CVM9450, a genome-scale metabolic model of Escherichia coli O103H2 str CVM9450, version 2.01: 1153 reactions (part 3 of 5).

452. Glucuronate transport in via proton symport Dihydroxyvoriconazole Glucuronide, periplasmatic
   Dihydroxyvoriconazole Glucuronide [periplasm] + H+ [periplasm] → Dihydroxyvoriconazole Glucuronide [cytosol] + H+ [cytosol]

453. beta-glucuronidase reaction product export Dihydroxyvoriconazole, periplasmatic
   Dihydroxyvoriconazole [cytosol] → Dihydroxyvoriconazole [periplasm]

454. Dihydroxyvoriconazole diffusion extracellular to periplasm
   Dihydroxyvoriconazole [extracellular space] ⇌ Dihydroxyvoriconazole [periplasm]

455. 2-deoxy-D-ribose diffusion extracellular to periplasm
   2-deoxy-D-ribose [extracellular space] ⇌ 2-deoxy-D-ribose [periplasm]

456. Deoxyribose transport via ABC system, periplasmatic
   ATP [cytosol] + 2-deoxy-D-ribose [periplasm] + H2O [cytosol] → ADP [cytosol] + 2-deoxy-D-ribose [cytosol] + H+ [cytosol] + phosphate [cytosol]

457. Deoxyuridine diffusion extracellular to periplasm
   Deoxyuridine [extracellular space] ⇌ Deoxyuridine [periplasm]

458. deoxyuridine transport in via proton symport, periplasmatic
   Deoxyuridine [periplasm] + H+ [periplasm] → Deoxyuridine [cytosol] + H+ [cytosol]

459. Dextrorphan O-Glucuronide diffusion extracellular to periplasm
   Dextrorphan O-Glucuronide [extracellular space] ⇌ Dextrorphan O-Glucuronide [periplasm]

460. Glucuronate transport in via proton symport Dextrorphan O-Glucuronide, periplasmatic
   Dextrorphan O-Glucuronide [periplasm] + H+ [periplasm] → Dextrorphan O-Glucuronide [cytosol] + H+ [cytosol]

461. beta-glucuronidase reaction product export Dextrorphan, periplasmatic
   Dextrorphan [cytosol] → Dextrorphan [periplasm]

462. Dextrorphan diffusion extracellular to periplasm
   Dextrorphan [extracellular space] ⇌ Dextrorphan [periplasm]

463. Efavirenz Glucuronide diffusion extracellular to periplasm
   Efavirenz Glucuronide [extracellular space] ⇌ Efavirenz Glucuronide [periplasm]

464. Glucuronate transport in via proton symport Efavirenz Glucuronide, periplasmatic
   Efavirenz Glucuronide [periplasm] + H+ [periplasm] → Efavirenz Glucuronide [cytosol] + H+ [cytosol]

465. beta-glucuronidase reaction product export Efavirenz, periplasmatic
   Efavirenz [cytosol] → Efavirenz [periplasm]

466. Efavirenz diffusion extracellular to periplasm
   Efavirenz [extracellular space] ⇌ Efavirenz [periplasm]

467. Eltrombopag Glucuronide (M2) diffusion extracellular to periplasm
   Eltrombopag Glucuronide (M2) [extracellular space] ⇌ Eltrombopag Glucuronide (M2) [periplasm]

468. Glucuronate transport in via proton symport Eltrombopag Glucuronide (M2), periplasmatic
   Eltrombopag Glucuronide (M2) [periplasm] + H+ [periplasm] → Eltrombopag Glucuronide (M2) [cytosol] + H+ [cytosol]

469. Eltrombopag M3 (Glucuronide Conjugate) diffusion extracellular to periplasm
   Eltrombopag M3 (Glucuronide Conjugate) [extracellular space] ⇌ Eltrombopag M3 (Glucuronide Conjugate) [periplasm]

470. Glucuronate transport in via proton symport Eltrombopag M3 (Glucuronide Conjugate), periplasmatic
   Eltrombopag M3 (Glucuronide Conjugate) [periplasm] + H+ [periplasm] → Eltrombopag M3 (Glucuronide Conjugate) [cytosol] + H+ [cytosol]

471. Eltrombopag M4 (Glucuronide Conjugate) diffusion extracellular to periplasm
   Eltrombopag M4 (Glucuronide Conjugate) [extracellular space] ⇌ Eltrombopag M4 (Glucuronide Conjugate) [periplasm]

472. Glucuronate transport in via proton symport Eltrombopag M4 (Glucuronide Conjugate), periplasmatic
   Eltrombopag M4 (Glucuronide Conjugate) [periplasm] + H+ [periplasm] → Eltrombopag M4 (Glucuronide Conjugate) [cytosol] + H+ [cytosol]

473. beta-glucuronidase reaction product export Eltrombopag, periplasmatic
   Eltrombopag [cytosol] → Eltrombopag [periplasm]

474. Eltrombopag diffusion extracellular to periplasm
   Eltrombopag [extracellular space] ⇌ Eltrombopag [periplasm]

475. 17beta-estradiol 3-glucosiduronic acid diffusion extracellular to periplasm
   17beta-estradiol 3-glucosiduronic acid [extracellular space] ⇌ 17beta-estradiol 3-glucosiduronic acid [periplasm]

476. Glucuronate transport in via proton symport estradiol-17-glucuronide, periplasmatic
   17beta-estradiol 3-glucosiduronic acid [periplasm] + H+ [periplasm] → 17beta-estradiol 3-glucosiduronic acid [cytosol] + H+ [cytosol]

477. beta-glucuronidase reaction product export estradiol, periplasmatic
   Estradiol c [cytosol] → Estradiol c [periplasm]

478. estradiol diffusion extracellular to periplasm
   Estradiol c [extracellular space] ⇌ Estradiol c [periplasm]

479. 16-Glucuronide-estriol diffusion extracellular to periplasm
   16-Glucuronide-estriol [extracellular space] ⇌ 16-Glucuronide-estriol [periplasm]

480. Glucuronate transport in via proton symport estriol-16-glucuronide, periplasmatic
   16-Glucuronide-estriol [periplasm] + H+ [periplasm] → 16-Glucuronide-estriol [cytosol] + H+ [cytosol]

481. beta-glucuronidase reaction product export estriol, periplasmatic
   Estriol c [cytosol] → Estriol c [periplasm]

482. estriol diffusion extracellular to periplasm
   Estriol c [extracellular space] ⇌ Estriol c [periplasm]

483. estrone 3-glucosiduronic acid diffusion extracellular to periplasm
   estrone 3-glucosiduronic acid [extracellular space] ⇌ estrone 3-glucosiduronic acid [periplasm]

484. Glucuronate transport in via proton symport Estrone-3-glucuronide, periplasmatic
   estrone 3-glucosiduronic acid [periplasm] + H+ [periplasm] → estrone 3-glucosiduronic acid [cytosol] + H+ [cytosol]

485. estrone diffusion extracellular to periplasm
   Estrone cytosol [extracellular space] ⇌ Estrone cytosol [periplasm]

486. beta-glucuronidase reaction product export estrone, periplasmatic
   Estrone cytosol [cytosol] → Estrone cytosol [periplasm]

487. etha[c] diffusion extracellular to periplasm
   Ethanolamine [extracellular space] ⇌ Ethanolamine [periplasm]

488. Ethanolamine transport in via proton symport, periplasmatic
   Ethanolamine [periplasm] + H+ [periplasm] → Ethanolamine [cytosol] + H+ [cytosol]

489. ethanesulfonate diffusion extracellular to periplasm
   ethanesulfonate [extracellular space] ⇌ ethanesulfonate [periplasm]

490. ethanesulfonate transport via ABC system, periplasmatic
   ATP [cytosol] + ethanesulfonate [periplasm] + H2O [cytosol] → ADP [cytosol] + ethanesulfonate [cytosol] + H+ [cytosol] + phosphate [cytosol]

491. ethanol diffusion extracellular to periplasm
   Ethanol [extracellular space] ⇌ Ethanol [periplasm]

492. ethanol reversible transport via proton symport, periplasmatic
   Ethanol [periplasm] + H+ [periplasm] ⇌ Ethanol [cytosol] + H+ [cytosol]

493. Ezetimibe Glucuronide diffusion extracellular to periplasm
   Ezetimibe Glucuronide [extracellular space] ⇌ Ezetimibe Glucuronide [periplasm]

494. Glucuronate transport in via proton symport Ezetimibe Glucuronide, periplasmatic
   Ezetimibe Glucuronide [periplasm] + H+ [periplasm] → Ezetimibe Glucuronide [cytosol] + H+ [cytosol]

495. beta-glucuronidase reaction product export Ezetimibe, periplasmatic
   Ezetimibe [cytosol] → Ezetimibe [periplasm]

496. Ezetimibe diffusion extracellular to periplasm
   Ezetimibe [extracellular space] ⇌ Ezetimibe [periplasm]

497. formaldehyde diffusion extracellular to periplasm
   formaldehyde [extracellular space] ⇌ formaldehyde [periplasm]

498. Free Diffusion, periplasmatic
   formaldehyde [periplasm] ⇌ formaldehyde [cytosol]

499. 5-Fluorocytosine diffusion extracellular to periplasm
   5-Fluorocytosine [extracellular space] ⇌ 5-Fluorocytosine [periplasm]

500. 5-fluorocytosine transport via Faciliated Diffusion, periplasmatic
   5-Fluorocytosine [periplasm] ⇌ 5-Fluorocytosine [cytosol]

501. Fe2+ diffusion extracellular to periplasm
   Fe2+ [extracellular space] ⇌ Fe2+ [periplasm]

502. iron (II) transport via ABC system, periplasmatic
   ATP [cytosol] + Fe2+ [periplasm] + H2O [cytosol] → ADP [cytosol] + Fe2+ [cytosol] + H+ [cytosol] + phosphate [cytosol]

503. Fe3+ diffusion extracellular to periplasm
   Fe3+ [extracellular space] ⇌ Fe3+ [periplasm]

504. iron (III) transport via ABC system, periplasmatic, EC 3.6.3.30
   ATP [cytosol] + Fe3+ [periplasm] + H2O [cytosol] → ADP [cytosol] + Fe3+ [cytosol] + H+ [cytosol] + phosphate [cytosol]

505. iron III transport, periplasmatic
   Fe3+ [periplasm] → Fe3+ [cytosol]

506. Ferrichrome diffusion extracellular to periplasm
   Ferrichrome [extracellular space] ⇌ Ferrichrome [periplasm]

507. Ferrichrome transport via ABC module, periplasmatic, EC 3.6.3.34
   ATP [cytosol] + Ferrichrome [periplasm] + H2O [cytosol] → ADP [cytosol] + Ferrichrome [cytosol] + H+ [cytosol] + phosphate [cytosol]

508. Folate secretion, periplasmatic
   Folate [cytosol] → Folate [periplasm]

509. Folate diffusion extracellular to periplasm
   Folate [extracellular space] ⇌ Folate [periplasm]

510. Formate diffusion extracellular to periplasm
   Formate [extracellular space] ⇌ Formate [periplasm]

511. formate transport in via proton symport, periplasmatic
   Formate [periplasm] + H+ [periplasm] ⇌ Formate [cytosol] + H+ [cytosol]

512. D-Fructuronate diffusion extracellular to periplasm
   D-Fructuronate [extracellular space] ⇌ D-Fructuronate [periplasm]

513. D-fructuronate transport via proton symport, reversible, periplasmatic
   D-Fructuronate [periplasm] + H+ [periplasm] ⇌ D-Fructuronate [cytosol] + H+ [cytosol]

514. D-Fructose diffusion extracellular to periplasm
   D-Fructose [extracellular space] ⇌ D-Fructose [periplasm]

515. D-fructose transport via PEP:Pyr PTS, periplasmatic
   D-Fructose [periplasm] + Phosphoenolpyruvate [cytosol] → D-Fructose 1-phosphate [cytosol] + Pyruvate [cytosol]

516. L-Fucose 1-phosphate diffusion extracellular to periplasm
   L-Fucose 1-phosphate [extracellular space] ⇌ L-Fucose 1-phosphate [periplasm]

517. Fucose 1-phosphate transport via phosphate antiport, periplasmatic
   L-Fucose 1-phosphate [periplasm] + 2 phosphate [cytosol] ⇌ L-Fucose 1-phosphate [cytosol] + 2 phosphate [periplasm]

518. Fumarate diffusion extracellular to periplasm
   Fumarate [extracellular space] ⇌ Fumarate [periplasm]

519. Fumarate transport via proton symport (2 H), periplasmatic
   Fumarate [periplasm] + 2 H+ [periplasm] → Fumarate [cytosol] + 2 H+ [cytosol]

520. Fumarate transport via diffusion, periplasmatic
   Fumarate [cytosol] ⇌ Fumarate [periplasm]

521. fumarate irreversible transport via symport, periplasmatic
   Fumarate [periplasm] + H+ [periplasm] → Fumarate [cytosol] + H+ [cytosol]

522. fluvstatin-glucuronide diffusion extracellular to periplasm
   fluvstatin-glucuronide [extracellular space] ⇌ fluvstatin-glucuronide [periplasm]

523. Glucuronate transport in via proton symport fluvstatin-glucuronide, periplasmatic
   fluvstatin-glucuronide [periplasm] + H+ [periplasm] → fluvstatin-glucuronide [cytosol] + H+ [cytosol]

524. des-isopropyl-dihydro-fluvastatin-tetranor-glucuronide diffusion extracellular to periplasm
   des-isopropyl-dihydro-fluvastatin-tetranor-glucuronide [extracellular space] ⇌ des-isopropyl-dihydro-fluvastatin-tetranor-glucuronide [periplasm]

525. Glucuronate transport in via proton symport des-isopropyl-dihydro-fluvastatin-tetranor-glucuronide, periplasmatic
   des-isopropyl-dihydro-fluvastatin-tetranor-glucuronide [periplasm] + H+ [periplasm] → des-isopropyl-dihydro-fluvastatin-tetranor-glucuronide [cytosol] + H+ [cytosol]

526. beta-glucuronidase reaction product export des-isopropyl-dihydro-fluvastatin-tetranor, periplasmatic
   des-isopropyl-dihydro-fluvastatin-tetranor [cytosol] → des-isopropyl-dihydro-fluvastatin-tetranor [periplasm]

527. des-isopropyl-dihydro-fluvastatin-tetranor diffusion extracellular to periplasm
   des-isopropyl-dihydro-fluvastatin-tetranor [extracellular space] ⇌ des-isopropyl-dihydro-fluvastatin-tetranor [periplasm]

528. beta-glucuronidase reaction product export fluvastatin, periplasmatic
   fluvastatin [cytosol] → fluvastatin [periplasm]

529. fluvastatin diffusion extracellular to periplasm
   fluvastatin [extracellular space] ⇌ fluvastatin [periplasm]

530. D-Glucose 6-phosphate diffusion extracellular to periplasm
   D-Glucose 6-phosphate [extracellular space] ⇌ D-Glucose 6-phosphate [periplasm]

531. Glucose-6-phosphate transport via phosphate antiport, periplasmatic
   D-Glucose 6-phosphate [periplasm] + 2 phosphate [cytosol] → D-Glucose 6-phosphate [cytosol] + 2 phosphate [periplasm]

532. D-Galactonate diffusion extracellular to periplasm
   D-Galactonate [extracellular space] ⇌ D-Galactonate [periplasm]

533. D-galactonate transport via proton symport, reversible, periplasmatic
   D-Galactonate [periplasm] + H+ [periplasm] ⇌ D-Galactonate [cytosol] + H+ [cytosol]

534. D-Galactarate diffusion extracellular to periplasm
   D-Galactarate [extracellular space] ⇌ D-Galactarate [periplasm]

535. galactarate transport in via proton symport, periplasmatic
   D-Galactarate [periplasm] + H+ [periplasm] ⇌ D-Galactarate [cytosol] + H+ [cytosol]

536. galactitol diffusion extracellular to periplasm
   galactitol [extracellular space] ⇌ galactitol [periplasm]

537. Galactitol transport via PEP:Pyr PTS, periplasmatic
   galactitol [periplasm] + Phosphoenolpyruvate [cytosol] → Galactitol 1-phosphate [cytosol] + Pyruvate [cytosol]

538. galacturonate transport in via proton symport, periplasmatic
   D-Galacturonate [cytosol] + H+ [cytosol] ⇌ D-Galacturonate [periplasm] + H+ [periplasm]

539. D-Galacturonate diffusion extracellular to periplasm
   D-Galacturonate [extracellular space] ⇌ D-Galacturonate [periplasm]

540. D-Galactose diffusion extracellular to periplasm
   D-Galactose [extracellular space] ⇌ D-Galactose [periplasm]

541. D-galactose transport via ABC system, periplasmatic, EC 3.6.3.17
   ATP [cytosol] + D-Galactose [periplasm] + H2O [cytosol] → ADP [cytosol] + D-Galactose [cytosol] + H+ [cytosol] + phosphate [cytosol]

542. Galactose Transport (Uniport), periplasmatic
   D-Galactose [periplasm] ⇌ D-Galactose [cytosol]

543. D-Galactose Transport via Proton Symport, periplasmatic
   D-Galactose [periplasm] + 2 H+ [periplasm] → D-Galactose [cytosol] + 2 H+ [cytosol]

544. D-Glucosamine diffusion extracellular to periplasm
   D-Glucosamine [extracellular space] ⇌ D-Glucosamine [periplasm]

545. D-glucosamine transport via PEP:Pyr PTS, periplasmatic
   D-Glucosamine [periplasm] + Phosphoenolpyruvate [cytosol] → D-Glucosamine 6-phosphate [cytosol] + Pyruvate [cytosol]

546. gamma-butyrobetaine transport, periplasmatic
   gamma-butyrobetaine [cytosol] → gamma-butyrobetaine [periplasm]

547. Glycocholate diffusion extracellular to periplasm
   glycocholate [extracellular space] ⇌ glycocholate [periplasm]

548. glucuronide-conjugate of 3-methoxy-acetaminophen diffusion extracellular to periplasm
   glucuronide-conjugate of 3-methoxy-acetaminophen [extracellular space] ⇌ glucuronide-conjugate of 3-methoxy-acetaminophen [periplasm]

549. Glucuronate transport in via proton symport glucuronide-conjugate of 3-methoxy-acetaminophen, periplasmatic
   glucuronide-conjugate of 3-methoxy-acetaminophen [periplasm] + H+ [periplasm] → glucuronide-conjugate of 3-methoxy-acetaminophen [cytosol] + H+ [cytosol]

550. D-gluconate diffusion extracellular to periplasm
   D-gluconate [extracellular space] ⇌ D-gluconate [periplasm]

551. D-gluconate transport via proton symport, reversible, periplasmatic
   D-gluconate [periplasm] + H+ [periplasm] ⇌ D-gluconate [cytosol] + H+ [cytosol]

552. D-glucarate(2-) diffusion extracellular to periplasm
   D-glucarate(2-) [extracellular space] ⇌ D-glucarate(2-) [periplasm]

553. glucarate transport in via proton symport, periplasmatic
   D-glucarate(2-) [periplasm] + H+ [periplasm] ⇌ D-glucarate(2-) [cytosol] + H+ [cytosol]

554. D-glucuronate diffusion extracellular to periplasm
   D-glucuronate [extracellular space] ⇌ D-glucuronate [periplasm]

555. glucuronate transport in via proton symport, periplasmatic
   D-glucuronate [periplasm] + H+ [periplasm] ⇌ D-glucuronate [cytosol] + H+ [cytosol]

556. D-glucose diffusion extracellular to periplasm
   D-glucose [extracellular space] ⇌ D-glucose [periplasm]

557. D-glucose transport via ABC system, periplasmatic, EC 3.6.3.17
   ATP [cytosol] + D-glucose [periplasm] + H2O [cytosol] → ADP [cytosol] + D-glucose [cytosol] + H+ [cytosol] + phosphate [cytosol]

558. D-glucose transport via PEP:Pyr PTS, periplasmatic
   D-glucose [periplasm] + Phosphoenolpyruvate [cytosol] → D-Glucose 6-phosphate [cytosol] + Pyruvate [cytosol]

559. D-glucose transport in via proton symport, periplasmatic
   D-glucose [periplasm] + H+ [periplasm] → D-glucose [cytosol] + H+ [cytosol]

560. L-glutamine diffusion extracellular to periplasm
   L-glutamine [extracellular space] ⇌ L-glutamine [periplasm]

561. L-glutamine transport via ABC system, periplasmatic, EC 3.6.3.21
   ATP [cytosol] + L-glutamine [periplasm] + H2O [cytosol] → ADP [cytosol] + L-glutamine [cytosol] + H+ [cytosol] + phosphate [cytosol]

562. L-glutamine reversible transport via proton symport, periplasmatic
   L-glutamine [periplasm] + H+ [periplasm] ⇌ L-glutamine [cytosol] + H+ [cytosol]

563. Galantamine Glucuronide diffusion extracellular to periplasm
   Galantamine Glucuronide [extracellular space] ⇌ Galantamine Glucuronide [periplasm]

564. Glucuronate transport in via proton symport Galantamine Glucuronide, periplasmatic
   Galantamine Glucuronide [periplasm] + H+ [periplasm] → Galantamine Glucuronide [cytosol] + H+ [cytosol]

565. beta-glucuronidase reaction product export Galantamine, periplasmatic
   Galantamine [cytosol] → Galantamine [periplasm]

566. Galantamine diffusion extracellular to periplasm
   Galantamine [extracellular space] ⇌ Galantamine [periplasm]

567. L-glutamate diffusion extracellular to periplasm
   L-glutamate [extracellular space] ⇌ L-glutamate [periplasm]

568. L-glutamate transport via ABC system, periplasmatic, EC 3.6.3.21
   ATP [cytosol] + L-glutamate [periplasm] + H2O [cytosol] → ADP [cytosol] + L-glutamate [cytosol] + H+ [cytosol] + phosphate [cytosol]

569. L-glutamate transport in via proton symport, periplasmatic
   L-glutamate [periplasm] + H+ [periplasm] → L-glutamate [cytosol] + H+ [cytosol]

570. Major Facilitator (Mfs) Tcdb:2.A.18.6.3, periplasmatic
   L-glutamate [periplasm] + Sodium [periplasm] → L-glutamate [cytosol] + Sodium [cytosol]

571. Glycyl-L-asparagine diffusion extracellular to periplasm
   Glycyl-L-asparagine [extracellular space] ⇌ Glycyl-L-asparagine [periplasm]

572. Glycyl-L-asparagine transport via ABC system, periplasmatic
   ATP [cytosol] + Glycyl-L-asparagine [periplasm] + H2O [cytosol] → ADP [cytosol] + Glycyl-L-asparagine [cytosol] + H+ [cytosol] + phosphate [cytosol]

573. Glycyl-L-aspartate diffusion extracellular to periplasm
   Glycyl-L-aspartate [extracellular space] ⇌ Glycyl-L-aspartate [periplasm]

574. Glycyl-L-aspartate transport via ABC system, periplasmatic
   ATP [cytosol] + Glycyl-L-aspartate [periplasm] + H2O [cytosol] → ADP [cytosol] + Glycyl-L-aspartate [cytosol] + H+ [cytosol] + phosphate [cytosol]

575. glycine betaine diffusion extracellular to periplasm
   glycine betaine [extracellular space] ⇌ glycine betaine [periplasm]

576. Glycine betaine transport via ABC system, periplasmatic
   ATP [cytosol] + glycine betaine [periplasm] + H2O [cytosol] → ADP [cytosol] + glycine betaine [cytosol] + H+ [cytosol] + phosphate [cytosol]

577. Glycine betaine transport via proton symport, reversible, periplasmatic
   glycine betaine [periplasm] + H+ [periplasm] ⇌ glycine betaine [cytosol] + H+ [cytosol]

578. Glycerol 3-phosphate diffusion extracellular to periplasm
   Glycerol 3-phosphate [extracellular space] ⇌ Glycerol 3-phosphate [periplasm]

579. sn-Glycerol 3-phosphate transport via ABC system, periplasmatic, EC 3.6.3.20
   ATP [cytosol] + Glycerol 3-phosphate [periplasm] + H2O [cytosol] → ADP [cytosol] + Glycerol 3-phosphate [cytosol] + H+ [cytosol] + phosphate [cytosol]

580. glycerol-3-phosphate transport in via proton symport irreversible, periplasmatic
   Glycerol 3-phosphate [periplasm] + H+ [periplasm] → Glycerol 3-phosphate [cytosol] + H+ [cytosol]

581. glycolate diffusion extracellular to periplasm
   glycolate [extracellular space] ⇌ glycolate [periplasm]

582. glycolate transport via proton symport, reversible, periplasmatic
   glycolate [periplasm] + H+ [periplasm] ⇌ glycolate [cytosol] + H+ [cytosol]

583. Gly-Cys diffusion extracellular to periplasm
   Gly-Cys [extracellular space] ⇌ Gly-Cys [periplasm]

584. Gly-Cys ABC transporter, periplasmatic
   ATP [cytosol] + Gly-Cys [periplasm] + H2O [cytosol] → ADP [cytosol] + Gly-Cys [cytosol] + H+ [cytosol] + phosphate [cytosol]

585. Glycerol diffusion extracellular to periplasm
   Glycerol [extracellular space] ⇌ Glycerol [periplasm]

586. Glycerol Transport via Channel, periplasmatic
   Glycerol [cytosol] ⇌ Glycerol [periplasm]

587. Glycyl-L-glutamine diffusion extracellular to periplasm
   Glycyl-L-glutamine [extracellular space] ⇌ Glycyl-L-glutamine [periplasm]

588. Glycyl-L-glutamine transport via ABC system, periplasmatic
   ATP [cytosol] + Glycyl-L-glutamine [periplasm] + H2O [cytosol] → ADP [cytosol] + Glycyl-L-glutamine [cytosol] + H+ [cytosol] + phosphate [cytosol]

589. Glycyl-L-glutamate diffusion extracellular to periplasm
   Glycyl-L-glutamate [extracellular space] ⇌ Glycyl-L-glutamate [periplasm]

590. Glycyl-L-glutamate transport via ABC system, periplasmatic
   ATP [cytosol] + Glycyl-L-glutamate [periplasm] + H2O [cytosol] → ADP [cytosol] + Glycyl-L-glutamate [cytosol] + H+ [cytosol] + phosphate [cytosol]

591. Glycylleucine diffusion extracellular to periplasm
   Glycylleucine [extracellular space] ⇌ Glycylleucine [periplasm]

592. Transport of Glycylleucine by the Apical Pept1 Amino Acid Transporters, periplasmatic
   Glycylleucine [periplasm] + H+ [periplasm] → Glycylleucine [cytosol] + H+ [cytosol]

593. Glycyl-L-methionine diffusion extracellular to periplasm
   Glycyl-L-methionine [extracellular space] ⇌ Glycyl-L-methionine [periplasm]

594. Glycyl-L-methionine transport via ABC system, periplasmatic
   ATP [cytosol] + Glycyl-L-methionine [periplasm] + H2O [cytosol] → ADP [cytosol] + Glycyl-L-methionine [cytosol] + H+ [cytosol] + phosphate [cytosol]

595. Glycylphenylalanine diffusion extracellular to periplasm
   Glycylphenylalanine [extracellular space] ⇌ Glycylphenylalanine [periplasm]

596. Glycyl-L-phenylalanine transport via ABC system, periplasmatic
   ATP [cytosol] + Glycylphenylalanine [periplasm] + H2O [cytosol] → ADP [cytosol] + Glycylphenylalanine [cytosol] + H+ [cytosol] + phosphate [cytosol]

597. Glycylproline diffusion extracellular to periplasm
   Glycylproline [extracellular space] ⇌ Glycylproline [periplasm]

598. Glycyl-L-proline transport via ABC system, periplasmatic
   ATP [cytosol] + Glycylproline [periplasm] + H2O [cytosol] → ADP [cytosol] + Glycylproline [cytosol] + H+ [cytosol] + phosphate [cytosol]

599. Glycyl-L-tyrosine diffusion extracellular to periplasm
   Glycyl-L-tyrosine [extracellular space] ⇌ Glycyl-L-tyrosine [periplasm]

600. Glycyl-L-tyrosine transport via ABC system, periplasmatic
   ATP [cytosol] + Glycyl-L-tyrosine [periplasm] + H2O [cytosol] → ADP [cytosol] + Glycyl-L-tyrosine [cytosol] + H+ [cytosol] + phosphate [cytosol]

601. Glycine diffusion extracellular to periplasm
   Glycine [extracellular space] ⇌ Glycine [periplasm]

602. Glycine Reversible Transport via Proton Symport, periplasmatic
   Glycine [periplasm] + H+ [periplasm] ⇌ Glycine [cytosol] + H+ [cytosol]

603. Gemfibrozil 1-O-Beta-Glucuronide diffusion extracellular to periplasm
   Gemfibrozil 1-O-Beta-Glucuronide [extracellular space] ⇌ Gemfibrozil 1-O-Beta-Glucuronide [periplasm]

604. Glucuronate transport in via proton symport Gemfibrozil 1-O-Beta-Glucuronide, periplasmatic
   Gemfibrozil 1-O-Beta-Glucuronide [periplasm] + H+ [periplasm] → Gemfibrozil 1-O-Beta-Glucuronide [cytosol] + H+ [cytosol]

605. M3 Glucuronide diffusion extracellular to periplasm
   M3 Glucuronide [extracellular space] ⇌ M3 Glucuronide [periplasm]

606. Glucuronate transport in via proton symport M3 Glucuronide, periplasmatic
   M3 Glucuronide [periplasm] + H+ [periplasm] → M3 Glucuronide [cytosol] + H+ [cytosol]

607. beta-glucuronidase reaction product export Gemfibrozil M3 (Benzoic Acid Metabolite), periplasmatic
   Gemfibrozil M3 (Benzoic Acid Metabolite) [cytosol] → Gemfibrozil M3 (Benzoic Acid Metabolite) [periplasm]

608. Gemfibrozil M3 (Benzoic Acid Metabolite) diffusion extracellular to periplasm
   Gemfibrozil M3 (Benzoic Acid Metabolite) [extracellular space] ⇌ Gemfibrozil M3 (Benzoic Acid Metabolite) [periplasm]

609. M2 Glucuronide diffusion extracellular to periplasm
   M2 Glucuronide [extracellular space] ⇌ M2 Glucuronide [periplasm]

610. Glucuronate transport in via proton symport M2 Glucuronide, periplasmatic
   M2 Glucuronide [periplasm] + H+ [periplasm] → M2 Glucuronide [cytosol] + H+ [cytosol]

611. beta-glucuronidase reaction product export Gemfibrozil M2 (Benzyl Alcohol Metabolite), periplasmatic
   Gemfibrozil M2 (Benzyl Alcohol Metabolite) [cytosol] → Gemfibrozil M2 (Benzyl Alcohol Metabolite) [periplasm]

612. Gemfibrozil M2 (Benzyl Alcohol Metabolite) diffusion extracellular to periplasm
   Gemfibrozil M2 (Benzyl Alcohol Metabolite) [extracellular space] ⇌ Gemfibrozil M2 (Benzyl Alcohol Metabolite) [periplasm]

613. M1 Glucuronide diffusion extracellular to periplasm
   M1 Glucuronide [extracellular space] ⇌ M1 Glucuronide [periplasm]

614. Glucuronate transport in via proton symport M1 Glucuronide, periplasmatic
   M1 Glucuronide [periplasm] + H+ [periplasm] → M1 Glucuronide [cytosol] + H+ [cytosol]

615. beta-glucuronidase reaction product export Gemfibrozil M1 (4-Ring Hydroxylated Metabolite), periplasmatic
   Gemfibrozil M1 (4-Ring Hydroxylated Metabolite) [cytosol] → Gemfibrozil M1 (4-Ring Hydroxylated Metabolite) [periplasm]

616. Gemfibrozil M1 (4-Ring Hydroxylated Metabolite) diffusion extracellular to periplasm
   Gemfibrozil M1 (4-Ring Hydroxylated Metabolite) [extracellular space] ⇌ Gemfibrozil M1 (4-Ring Hydroxylated Metabolite) [periplasm]

617. beta-glucuronidase reaction product export Gemfibrozil, periplasmatic
   Gemfibrozil [cytosol] → Gemfibrozil [periplasm]

618. Gemfibrozil diffusion extracellular to periplasm
   Gemfibrozil [extracellular space] ⇌ Gemfibrozil [periplasm]

619. Guanosine diffusion extracellular to periplasm
   Guanosine [extracellular space] ⇌ Guanosine [periplasm]

620. Guanosine Transport in via Proton Symport Reversible, periplasmatic
   Guanosine [periplasm] + H+ [periplasm] ⇌ Guanosine [cytosol] + H+ [cytosol]

621. glucuronide-thiomethyl-acetaminophen conjugate diffusion extracellular to periplasm
   glucuronide-thiomethyl-acetaminophen conjugate [extracellular space] ⇌ glucuronide-thiomethyl-acetaminophen conjugate [periplasm]

622. Glucuronate transport in via proton symport glucuronide-thiomethyl-acetaminophen conjugate, periplasmatic
   glucuronide-thiomethyl-acetaminophen conjugate [periplasm] + H+ [periplasm] → glucuronide-thiomethyl-acetaminophen conjugate [cytosol] + H+ [cytosol]

623. Water diffusion extracellular to periplasm
   H2O [extracellular space] ⇌ H2O [periplasm]

624. H2O Transport via Diffusion, periplasmatic
   H2O [periplasm] ⇌ H2O [cytosol]

625. hydrogen transport, periplasmatic
   Hydrogen [cytosol] ⇌ Hydrogen [periplasm]

626. Hydrogen diffusion extracellular to periplasm
   Hydrogen [extracellular space] ⇌ Hydrogen [periplasm]

627. Hexadecanoate (n-C16:0) diffusion extracellular to periplasm
   Hexadecanoate (n-C16:0) [extracellular space] ⇌ Hexadecanoate (n-C16:0) [periplasm]

628. Hexadecanoate transport via proton symport, periplasmatic
   H+ [periplasm] + Hexadecanoate (n-C16:0) [periplasm] → H+ [cytosol] + Hexadecanoate (n-C16:0) [cytosol]

629. hexanesulfonate diffusion extracellular to periplasm
   hexanesulfonate [extracellular space] ⇌ hexanesulfonate [periplasm]

630. hexanesulfonate transport via ABC system, periplasmatic
   ATP [cytosol] + H2O [cytosol] + hexanesulfonate [periplasm] → ADP [cytosol] + H+ [cytosol] + hexanesulfonate [cytosol] + phosphate [cytosol]

631. Mercury (Hg+2) ABC transporter, periplasmatic
   ATP [cytosol] + H2O [cytosol] + Hg2+ [cytosol] → ADP [cytosol] + H+ [cytosol] + Hg2+ [periplasm] + phosphate [cytosol]

632. Hg2+ diffusion extracellular to periplasm
   Hg2+ [extracellular space] ⇌ Hg2+ [periplasm]

633. L-histidine diffusion extracellular to periplasm
   L-histidine [extracellular space] ⇌ L-histidine [periplasm]

634. Transport of L-Histidine by Y+ Transporter, periplasmatic
   L-histidine [cytosol] ⇌ L-histidine [periplasm]

635. L-histidine transport via ABC system, periplasmatic, EC 3.6.3.21
   ATP [cytosol] + H2O [cytosol] + L-histidine [periplasm] → ADP [cytosol] + H+ [cytosol] + L-histidine [cytosol] + phosphate [cytosol]

636. L histidine transport in via proton symport, periplasmatic
   H+ [periplasm] + L-histidine [periplasm] → H+ [cytosol] + L-histidine [cytosol]

637. Hesperetin 3,7-Diglucuronide diffusion extracellular to periplasm
   Hesperetin 3,7-Diglucuronide [extracellular space] ⇌ Hesperetin 3,7-Diglucuronide [periplasm]

638. Glucuronate transport in via proton symport Hesperetin 3 7-Diglucuronide, periplasmatic
   H+ [periplasm] + Hesperetin 3,7-Diglucuronide [periplasm] → H+ [cytosol] + Hesperetin 3,7-Diglucuronide [cytosol]

639. Hesperetin 3-O-Glucuronide 7-Sulfate diffusion extracellular to periplasm
   Hesperetin 3-O-Glucuronide 7-Sulfate [extracellular space] ⇌ Hesperetin 3-O-Glucuronide 7-Sulfate [periplasm]

640. Glucuronate transport in via proton symport Hesperetin 3-O-Glucuronide 7-Sulfate, periplasmatic
   H+ [periplasm] + Hesperetin 3-O-Glucuronide 7-Sulfate [periplasm] → H+ [cytosol] + Hesperetin 3-O-Glucuronide 7-Sulfate [cytosol]

641. Hesperetin 3-O-Glucuronide (Aglycone Of Hesperidin) diffusion extracellular to periplasm
   Hesperetin 3-O-Glucuronide (Aglycone Of Hesperidin) [extracellular space] ⇌ Hesperetin 3-O-Glucuronide (Aglycone Of Hesperidin) [periplasm]

642. Glucuronate transport in via proton symport Hesperetin 3-O-Glucuronide (Aglycone Of Hesperidin), periplasmatic
   H+ [periplasm] + Hesperetin 3-O-Glucuronide (Aglycone Of Hesperidin) [periplasm] → H+ [cytosol] + Hesperetin 3-O-Glucuronide (Aglycone Of Hesperidin) [cytosol]

643. beta-glucuronidase reaction product export Hesperetin 3-O-Glucuronide (Aglycone Of Hesperidin), periplasmatic
   Hesperetin 3-O-Glucuronide (Aglycone Of Hesperidin) [cytosol] → Hesperetin 3-O-Glucuronide (Aglycone Of Hesperidin) [periplasm]

644. beta-glucuronidase reaction product export Hesperetin 3-O-Sulfate, periplasmatic
   Hesperetin 3-O-Sulfate [cytosol] → Hesperetin 3-O-Sulfate [periplasm]

645. Hesperetin 3-O-Sulfate diffusion extracellular to periplasm
   Hesperetin 3-O-Sulfate [extracellular space] ⇌ Hesperetin 3-O-Sulfate [periplasm]

646. Hesperetin 7-O-Glucuronide 3-Sulfate diffusion extracellular to periplasm
   Hesperetin 7-O-Glucuronide 3-Sulfate [extracellular space] ⇌ Hesperetin 7-O-Glucuronide 3-Sulfate [periplasm]

647. Glucuronate transport in via proton symport Hesperetin 7-O-Glucuronide 3-Sulfate, periplasmatic
   H+ [periplasm] + Hesperetin 7-O-Glucuronide 3-Sulfate [periplasm] → H+ [cytosol] + Hesperetin 7-O-Glucuronide 3-Sulfate [cytosol]

648. Hesperetin 7-O-Glucuronide (Aglycone Of Hesperidin) diffusion extracellular to periplasm
   Hesperetin 7-O-Glucuronide (Aglycone Of Hesperidin) [extracellular space] ⇌ Hesperetin 7-O-Glucuronide (Aglycone Of Hesperidin) [periplasm]

649. Glucuronate transport in via proton symport Hesperetin 7-O-Glucuronide (Aglycone Of Hesperidin), periplasmatic
   H+ [periplasm] + Hesperetin 7-O-Glucuronide (Aglycone Of Hesperidin) [periplasm] → H+ [cytosol] + Hesperetin 7-O-Glucuronide (Aglycone Of Hesperidin) [cytosol]

650. beta-glucuronidase reaction product export Hesperetin 7-O-Glucuronide (Aglycone Of Hesperidin), periplasmatic
   Hesperetin 7-O-Glucuronide (Aglycone Of Hesperidin) [cytosol] → Hesperetin 7-O-Glucuronide (Aglycone Of Hesperidin) [periplasm]

651. beta-glucuronidase reaction product export Hesperetin 7-O-Sulfate, periplasmatic
   Hesperetin 7-O-Sulfate [cytosol] → Hesperetin 7-O-Sulfate [periplasm]

652. Hesperetin 7-O-Sulfate diffusion extracellular to periplasm
   Hesperetin 7-O-Sulfate [extracellular space] ⇌ Hesperetin 7-O-Sulfate [periplasm]

653. beta-glucuronidase reaction product export Hesperetin, periplasmatic
   Hesperetin [cytosol] → Hesperetin [periplasm]

654. Hesperetin diffusion extracellular to periplasm
   Hesperetin [extracellular space] ⇌ Hesperetin [periplasm]

655. Hypoxanthine diffusion extracellular to periplasm
   Hypoxanthine [extracellular space] ⇌ Hypoxanthine [periplasm]

656. Hypoxanthine transport irreversible, periplasmatic
   Hypoxanthine [periplasm] → Hypoxanthine [cytosol]

657. proton diffusion extracellular to periplasm
   H+ [extracellular space] ⇌ H+ [periplasm]

658. ibuprofen acyl glucuronide diffusion extracellular to periplasm
   ibuprofen acyl glucuronide [extracellular space] ⇌ ibuprofen acyl glucuronide [periplasm]

659. Glucuronate transport in via proton symport ibuprofen acyl glucuronide, periplasmatic
   H+ [periplasm] + ibuprofen acyl glucuronide [periplasm] → H+ [cytosol] + ibuprofen acyl glucuronide [cytosol]

660. beta-glucuronidase reaction product export ibuprofen-S, periplasmatic
   ibuprofen-S [cytosol] → ibuprofen-S [periplasm]

661. ibuprofen-S diffusion extracellular to periplasm
   ibuprofen-S [extracellular space] ⇌ ibuprofen-S [periplasm]

662. L-Idonate diffusion extracellular to periplasm
   L-Idonate [extracellular space] ⇌ L-Idonate [periplasm]

663. L-idonate transport via proton symport, reversible, periplasmatic, EC 3.6.3
   H+ [periplasm] + L-Idonate [periplasm] ⇌ H+ [cytosol] + L-Idonate [cytosol]

664. L-isoleucine diffusion extracellular to periplasm
   L-isoleucine [extracellular space] ⇌ L-isoleucine [periplasm]

665. L-isoleucine transport via ABC system, periplasmatic
   ATP [cytosol] + H2O [cytosol] + L-isoleucine [periplasm] → ADP [cytosol] + H+ [cytosol] + L-isoleucine [cytosol] + phosphate [cytosol]

666. L-isoleucine reversible transport via proton symport, periplasmatic
   H+ [periplasm] + L-isoleucine [periplasm] ⇌ H+ [cytosol] + L-isoleucine [cytosol]

667. Indomethacin Glucuronide diffusion extracellular to periplasm
   Indomethacin Glucuronide [extracellular space] ⇌ Indomethacin Glucuronide [periplasm]

668. Glucuronate transport in via proton symport Indomethacin Glucuronide, periplasmatic
   H+ [periplasm] + Indomethacin Glucuronide [periplasm] → H+ [cytosol] + Indomethacin Glucuronide [cytosol]

669. beta-glucuronidase reaction product export Indomethacin, periplasmatic
   Indomethacin [cytosol] → Indomethacin [periplasm]

670. Indomethacin diffusion extracellular to periplasm
   Indomethacin [extracellular space] ⇌ Indomethacin [periplasm]

671. indole-3-acetate diffusion extracellular to periplasm
   indole-3-acetate [extracellular space] ⇌ indole-3-acetate [periplasm]

672. Indole-3-acetate transport in via proton symport reversible, periplasmatic
   H+ [periplasm] + indole-3-acetate [periplasm] ⇌ H+ [cytosol] + indole-3-acetate [cytosol]

673. Indole diffusion extracellular to periplasm
   Indole [extracellular space] ⇌ Indole [periplasm]

674. Indole transport via proton symport, reversible, periplasmatic
   H+ [periplasm] + Indole [periplasm] ⇌ H+ [cytosol] + Indole [cytosol]

675. Inosine diffusion extracellular to periplasm
   Inosine [extracellular space] ⇌ Inosine [periplasm]

676. Inosine Transport in via Proton Symport, Reversible, periplasmatic
   H+ [periplasm] + Inosine [periplasm] ⇌ H+ [cytosol] + Inosine [cytosol]

677. Indanyl Glucuronide M1 diffusion extracellular to periplasm
   Indanyl Glucuronide M1 [extracellular space] ⇌ Indanyl Glucuronide M1 [periplasm]

678. Glucuronate transport in via proton symport Indanyl Glucuronide M1, periplasmatic
   H+ [periplasm] + Indanyl Glucuronide M1 [periplasm] → H+ [cytosol] + Indanyl Glucuronide M1 [cytosol]

679. beta-glucuronidase reaction product export Indinavir, periplasmatic
   Indinavir [cytosol] → Indinavir [periplasm]

680. Indinavir diffusion extracellular to periplasm
   Indinavir [extracellular space] ⇌ Indinavir [periplasm]

681. Isethionic acid diffusion extracellular to periplasm
   Isethionic acid [extracellular space] ⇌ Isethionic acid [periplasm]

682. isethionate transport via ABC system, periplasmatic
   ATP [cytosol] + H2O [cytosol] + Isethionic acid [periplasm] → ADP [cytosol] + H+ [cytosol] + Isethionic acid [cytosol] + phosphate [cytosol]

683. Isosorbide 5-Mononitrate 2-Beta-D-Glucuronide diffusion extracellular to periplasm
   Isosorbide 5-Mononitrate 2-Beta-D-Glucuronide [extracellular space] ⇌ Isosorbide 5-Mononitrate 2-Beta-D-Glucuronide [periplasm]

684. Glucuronate transport in via proton symport Isosorbide 5-Mononitrate 2-Beta-D-Glucuronide, periplasmatic
   H+ [periplasm] + Isosorbide 5-Mononitrate 2-Beta-D-Glucuronide [periplasm] → H+ [cytosol] + Isosorbide 5-Mononitrate 2-Beta-D-Glucuronide [cytosol]

685. beta-glucuronidase reaction product export Isosorbide 5-Mononitrate, periplasmatic
   Isosorbide 5-Mononitrate [cytosol] → Isosorbide 5-Mononitrate [periplasm]

686. Isosorbide 5-Mononitrate  diffusion extracellular to periplasm
   Isosorbide 5-Mononitrate [extracellular space] ⇌ Isosorbide 5-Mononitrate [periplasm]

687. Ketoprofen Glucuronide diffusion extracellular to periplasm
   Ketoprofen Glucuronide [extracellular space] ⇌ Ketoprofen Glucuronide [periplasm]

Subsystem: Transport, periplasmatic